# Cardiolipin Biosynthesis CL(16:0/23:0/24:0/a-25:0) (SMP0639153)

Organism: Rattus norvegicus
Category: Metabolite Pathway / Metabolic
Propagated by homology from SMP0208296

## Description
Cardiolipin (CL) is an important component of the inner mitochondrial membrane where it constitutes about 20% of the total lipid composition. It is essential for the optimal function of numerous enzymes that are involved in mitochondrial energy metabolism (Wikipedia). Cardiolipin biosynthesis occurs mainly in the mitochondria, but there also exists an alternative synthesis route for CDP-diacylglycerol that takes place in the endoplasmic reticulum. This second route may supplement this pathway. All membrane-localized enzymes are coloured dark green in the image. First, dihydroxyacetone phosphate (or glycerone phosphate) from glycolysis is used by the cytosolic enzyme glycerol-3-phosphate dehydrogenase [NAD(+)] to synthesize sn-glycerol 3-phosphate. Second, the mitochondrial outer membrane enzyme glycerol-3-phosphate acyltransferase esterifies an acyl-group to the sn-1 position of sn-glycerol 3-phosphate to form 1-acyl-sn-glycerol 3-phosphate (lysophosphatidic acid or LPA). Third, the enzyme 1-acyl-sn-glycerol-3-phosphate acyltransferase converts LPA into phosphatidic acid (PA or 1,2-diacyl-sn-glycerol 3-phosphate) by esterifying an acyl-group to the sn-2 position of the glycerol backbone. PA is then transferred to the inner mitochondrial membrane to continue cardiolipin synthesis. Fourth, magnesium-dependent phosphatidate cytidylyltransferase catalyzes the conversion of PA into CDP-diacylglycerol. Fifth, CDP-diacylglycerol--glycerol-3-phosphate 3-phosphatidyltransferase synthesizes phosphatidylglycerophosphate (PGP). Sixth, phosphatidylglycerophosphatase and protein-tyrosine phosphatase dephosphorylates PGP to form phosphatidylglycerol (PG). Last, cardiolipin synthase catalyzes the synthesis of cardiolipin by transferring a phosphatidyl group from a second CDP-diacylglycerol to PG. It requires a divalent metal cation cofactor.

## References
PMID 15057822, PMID 22673903, PMID 15489334, PMID 15632090